Pathway: Nicotinate and nicotinamide metabolism - Mycobacterium tuberculosis CCDC5079
KEGG pathway mtur00760
Organism: Mycobacterium tuberculosis CCDC5079 (Prokaryotes > Bacteria > Actinomycetota > Mycobacterium)
Derived from the reference map by orthology, which does not show that the pathway is active here.
Class: Metabolism > Metabolism of cofactors and vitamins

## NAD biosynthesis, aspartate => quinolinate => NAD (module M00115, complete in this genome)
(1) L-Aspartate => Iminoaspartate. L-Aspartate + Oxygen <=> Iminoaspartate + Hydrogen peroxide (R00481, EC 1.4.3.16). Catalysed by L-aspartate oxidase: nadB (CFBS_1683).
(2) Iminoaspartate => Quinolinate. Quinolinate + 2 H2O + Orthophosphate <=> Iminoaspartate + Glycerone phosphate (R04292, EC 2.5.1.72). Catalysed by quinolinate synthase: nadA (CFBS_1682).
(3) Quinolinate => Nicotinate D-ribonucleotide. Nicotinate D-ribonucleotide + Diphosphate + CO2 <=> Quinolinate + 5-Phospho-alpha-D-ribose 1-diphosphate (R03348, EC 2.4.2.19). Catalysed by nicotinate-nucleotide pyrophosphorylase (carboxylating): nadC (CFBS_1684).
(4) Nicotinate D-ribonucleotide <=> Deamino-NAD+. ATP + Nicotinate D-ribonucleotide <=> Diphosphate + Deamino-NAD+ (R03005, EC 2.7.7.1, 2.7.7.18). Catalysed by nicotinate-nucleotide adenylyltransferase: nadD (CFBS_2565); HTH-type transcriptional regulator, transcriptional repressor of NAD biosynthesis genes: nadR (CFBS_0228).
(5) Deamino-NAD+ => NAD+. ATP + Deamino-NAD+ + L-Glutamine + H2O <=> AMP + Diphosphate + NAD+ + L-Glutamate (R00257, EC 6.3.5.1). Catalysed by NAD+ synthase (glutamine-hydrolysing): nadE (CFBS_2585).

## Further reactions
- Succinate semialdehyde => Succinate. Succinate semialdehyde + NAD+ + H2O <=> Succinate + NADH + H+ (R00713, EC 1.2.1.16). Catalysed by succinate-semialdehyde dehydrogenase / glutarate-semialdehyde dehydrogenase: gabD1 (CFBS_0250), gabD2 (CFBS_1826).
- Succinate semialdehyde => Succinate. Succinate semialdehyde + NADP+ + H2O <=> Succinate + NADPH + H+ (R00714, EC 1.2.1.16, 1.2.1.79). Catalysed by succinate-semialdehyde dehydrogenase / glutarate-semialdehyde dehydrogenase: gabD1, gabD2.
- Nicotinate D-ribonucleotide <=> Nicotinate. Nicotinate D-ribonucleotide + Diphosphate + ADP + Orthophosphate <=> Nicotinate + 5-Phospho-alpha-D-ribose 1-diphosphate + ATP + H2O + H+ (R01724, EC 6.3.4.21). Catalysed by nicotinate phosphoribosyltransferase: CFBS_0599, CFBS_1415.
- Nicotinate D-ribonucleoside <=> Nicotinate. Nicotinate D-ribonucleoside + Orthophosphate <=> Nicotinate + alpha-D-Ribose 1-phosphate + H+ (R02295, EC 2.4.2.1). Catalysed by purine-nucleoside phosphorylase: deoD (CFBS_3498).
- Deamino-NAD+ => Nicotinate D-ribonucleotide. Deamino-NAD+ + H2O <=> AMP + Nicotinate D-ribonucleotide (R03004, EC 3.6.1.22, 3.6.1.9). Catalysed by NAD+ diphosphatase: nudC (CFBS_3384); nucleoside triphosphate diphosphatase: mazG (CFBS_1075).
- Nicotinamide => Nicotinate. Nicotinamide + H2O <=> Nicotinate + Ammonia (R01268, EC 3.5.1.19). Catalysed by nicotinamidase/pyrazinamidase: pncA (CFBS_2164).
- NAD+ => Nicotinamide D-ribonucleotide. NAD+ + H2O <=> AMP + Nicotinamide D-ribonucleotide (R00103, EC 3.6.1.22, 3.6.1.9). Catalysed by NAD+ diphosphatase: nudC; nucleoside triphosphate diphosphatase: mazG.
- Nicotinamide D-ribonucleotide <=> NAD+. ATP + Nicotinamide D-ribonucleotide <=> Diphosphate + NAD+ (R00137, EC 2.7.7.1, 2.7.7.18). Catalysed by nicotinate-nucleotide adenylyltransferase: nadD; HTH-type transcriptional regulator, transcriptional repressor of NAD biosynthesis genes: nadR.
- NAD+ => NADP+. ATP + NAD+ <=> ADP + NADP+ (R00104, EC 2.7.1.23). Catalysed by NAD+ kinase: ppnK (CFBS_1786).
- NAD+ <=> NADP+. NADPH + NAD+ <=> NADP+ + NADH (R00112, EC 1.6.1.1). Catalysed by NAD(P) transhydrogenase: sthA (CFBS_2865).
- NAD+ => Nicotinamide. NAD+ + Histone N6-acetyl-L-lysine + H2O <=> Nicotinamide + Histone-L-lysine + O-Acetyl-ADP-ribose + H+ (R10633, EC 2.3.1.286). Catalysed by NAD-dependent protein deacetylase/lipoamidase: CFBS_1227.
- NAD+ => Nicotinamide. NAD+ + Protein N6-acetyl-L-lysine + H2O <=> Nicotinamide + Protein lysine + O-Acetyl-ADP-ribose + H+ (R10634, EC 2.3.1.286). Catalysed by NAD-dependent protein deacetylase/lipoamidase: CFBS_1227.
- NAD+ <=> NADP+. NADPH + NAD+ + H+ <=> NADP+ + NADH + H+ (R13176, EC 7.1.1.1). Catalysed by proton-translocating NAD(P)+ transhydrogenase subunit alpha: pntAa (CFBS_0169), pntAb (CFBS_0170); proton-translocating NAD(P)+ transhydrogenase subunit beta: pntB (CFBS_0171).
- Nicotinamide-beta-riboside <=> Nicotinamide. Nicotinamide-beta-riboside + Orthophosphate <=> Nicotinamide + alpha-D-Ribose 1-phosphate (R02294, EC 2.4.2.1). Catalysed by purine-nucleoside phosphorylase: deoD.
- Nicotinamide-beta-riboside => Nicotinamide D-ribonucleotide. ATP + Nicotinamide-beta-riboside <=> ADP + Nicotinamide D-ribonucleotide (R02324, EC 2.7.1.22). Catalysed by HTH-type transcriptional regulator, transcriptional repressor of NAD biosynthesis genes: nadR.

## Modules complete in this genome
- NAD biosynthesis, aspartate => quinolinate => NAD (M00115)
